Folate biosynthesis in an organism or community that the file does not name
Subsystem of BbigeminaBOND (maureencarey/paradigm), a genome-scale metabolic model of an organism or community that the file does not name. It holds 3 reactions and 1 gene.
The model file names no subsystems; reactions are grouped by the subsystem or pathway that their identifiers have in BiGG, VMH, KEGG or MetaCyc, so a group may be only a fragment of its pathway.

1. Dihydrofolate:NAD+ oxidoreductase (DHFOR), EC 1.5.1.3
   Folate + H+ + NADH => 7,8-Dihydrofolate + NAD+  (cytosol)
   Genes: BBBOND_0200560-t26_1-p1
   KEGG R02235; MetaNetX MNXR97399

2. 5,6,7,8-Tetrahydrofolate:NAD+ oxidoreductase (THFOR1), EC 1.5.1.3
   Folate + 2 H+ + 2 NADH => 2 NAD+ + 5,6,7,8-Tetrahydrofolate  (cytosol)
   Genes: BBBOND_0200560-t26_1-p1
   KEGG R00937; MetaNetX MNXR104809

3. 5,6,7,8-Tetrahydrofolate:NADP+ oxidoreductase (THFOR2), EC 1.5.1.3
   Folate + 2 H+ + 2 NADPH => 2 NADP+ + 5,6,7,8-Tetrahydrofolate  (cytosol)
   Genes: BBBOND_0200560-t26_1-p1
   KEGG R00940; MetaNetX MNXR104810